# Cardiolipin Biosynthesis CL(18:1(9Z)/18:0/18:4(6Z,9Z,12Z,15Z)/20:3(11Z,14Z,17Z)) (SMP0291925)

Organism: Mus musculus
Category: Metabolite Pathway / Metabolic

## Summary
Cardiolipin (CL) is an important component of the inner mitochondrial membrane where it constitutes about 20% of the total lipid composition. It is essential for the optimal function of numerous enzymes that are involved in mitochondrial energy metabolism (Wikipedia). Cardiolipin biosynthesis occurs mainly in the mitochondria, but there also exists an alternative synthesis route for CDP-diacylglycerol that takes place in the endoplasmic reticulum. This second route may supplement this pathway. All membrane-localized enzymes are coloured dark green in the image. First, dihydroxyacetone phosphate (or glycerone phosphate) from glycolysis is used by the cytosolic enzyme glycerol-3-phosphate dehydrogenase [NAD(+)] to synthesize sn-glycerol 3-phosphate. Second, the mitochondrial outer membrane enzyme glycerol-3-phosphate acyltransferase esterifies an acyl-group to the sn-1 position of sn-glycerol 3-phosphate to form 1-acyl-sn-glycerol 3-phosphate (lysophosphatidic acid or LPA). Third, the enzyme 1-acyl-sn-glycerol-3-phosphate acyltransferase converts LPA into phosphatidic acid (PA or 1,2-diacyl-sn-glycerol 3-phosphate) by esterifying an acyl-group to the sn-2 position of the glycerol backbone. PA is then transferred to the inner mitochondrial membrane to continue cardiolipin synthesis. Fourth, magnesium-dependent phosphatidate cytidylyltransferase catalyzes the conversion of PA into CDP-diacylglycerol. Fifth, CDP-diacylglycerol--glycerol-3-phosphate 3-phosphatidyltransferase synthesizes phosphatidylglycerophosphate (PGP). Sixth, phosphatidylglycerophosphatase and protein-tyrosine phosphatase dephosphorylates PGP to form phosphatidylglycerol (PG). Last, cardiolipin synthase catalyzes the synthesis of cardiolipin by transferring a phosphatidyl group from a second CDP-diacylglycerol to PG. It requires a divalent metal cation cofactor.

## Reactions among these elements
1. Dihydroxyacetone phosphate + NADH => Glycerol 3-phosphate + NAD; catalysed by Glycerol-3-phosphate dehydrogenase [NAD(+)], cytoplasmic (Gpd1)
2. Oleoyl-CoA + Glycerol 3-phosphate => Coenzyme A + LysoPA(18:1(9Z)/0:0); catalysed by Glycerol-3-phosphate acyltransferase (Gpam), glycerol-3-phosphate acyltransferase
3. LysoPA(18:1(9Z)/0:0) + Stearoyl-CoA => PA(18:1(9Z)/18:0) + Coenzyme A; catalysed by 1-Acyl-sn-glycerol-3-phosphate acyltransferase epsilon (Agpat5)
4. Cytidine triphosphate + PA(18:1(9Z)/18:0) => Pyrophosphate + CDP-DG(18:1(9Z)/18:0); catalysed by Phosphatidate cytidylyltransferase 2 (Cds2)
5. CDP-DG(18:1(9Z)/18:0) + Glycerol 3-phosphate => PGP(18:1(9Z)/18:0) + Cytidine monophosphate; catalysed by CDP-diacylglycerol--glycerol-3-phosphate 3-phosphatidyltransferase, mitochondrial (Pgs1)

## Proteins
Glycerol-3-phosphate dehydrogenase [NAD(+)], cytoplasmic (Gpd1, P13707); Glycerol-3-phosphate dehydrogenase [NAD(+)], cytoplasmic (Gpd1, Q5DTS5); 1-Acyl-sn-glycerol-3-phosphate acyltransferase epsilon (Agpat5, Q9D1E8); 1-acyl-sn-glycerol-3-phosphate acyltransferase epsilon (Agpat5, Q8CGN6); Phosphatidate cytidylyltransferase 2 (Cds2, Q99L43); Phosphatidate cytidylyltransferase 2 (Cds2, Q6NSU1); CDP-diacylglycerol--glycerol-3-phosphate 3-phosphatidyltransferase, mitochondrial (Pgs1, Q8BHF7); CDP-diacylglycerol--glycerol-3-phosphate 3-phosphatidyltransferase, mitochondrial (Pgs1, Q8R4R7); Phosphatidylglycerophosphatase and protein-tyrosine phosphatase 1 (Ptpmt1, Q66GT5); Phosphatidylglycerophosphatase and protein-tyrosine phosphatase 1 (Ptpmt1, Q9D622); Glycerol-3-phosphate acyltransferase; Cardiolipin synthase

## Genes in the diagram
Gpam, Crls1

## Metabolites
CDP-DG(18:1(9Z)/18:0); Coenzyme A; Cytidine monophosphate; Cytidine triphosphate; Dihydroxyacetone phosphate; Glycerol 3-phosphate; Hydrogen Ion; LysoPA(18:1(9Z)/0:0); NAD; NADH; Oleoyl-CoA; PA(18:1(9Z)/18:0); PG(16:0/16:0); PGP(18:1(9Z)/18:0); Phosphate; Pyrophosphate; Stearoyl-CoA; Water

## References
PMID 3027100, PMID 3755721, PMID 3015943, PMID 1721057, PMID 16682971, PMID 16141072